Saccharomyces cerevisiae S288c (NBISweden/workshop_omics_integration): Pentose Phosphate Pathway
Organism: Saccharomyces cerevisiae S288C
13 reactions and 16 genes.

1. Deoxyribokinase, EC 2.7.1.15
   ATP + Deoxyribose → 2-Deoxy-D-ribose 5-phosphate + ADP + H+  (cytosol)
   Genes: RBK1 [YCR036W]

2. Glucose 6 phosphate dehydrogenase  endoplasmic reticulum, EC 1.1.1.363, 1.1.1.49
   D-Glucose 6-phosphate + NADP+ → 6-phospho-D-glucono-1,5-lactone + H+ + NADPH  (endoplasmic reticulum)

3. Phosphoglucomutase, EC 5.4.2.2, 5.4.2.5, 5.4.2.8
   D-Glucose 1-phosphate ⇌ D-Glucose 6-phosphate  (cytosol)
   Genes: PGM1 [YKL127W] or PGM2 [YMR105C]

4. Glucose 6-phosphate dehydrogenase, EC 1.1.1.363, 1.1.1.49
   D-Glucose 6-phosphate + NADP+ → 6-phospho-D-glucono-1,5-lactone + H+ + NADPH  (cytosol)
   Genes: ZWF1 [YNL241C]

5. 6-phosphogluconolactonase, EC 3.1.1.31
   6-phospho-D-glucono-1,5-lactone + H2O → 6-Phospho-D-gluconate + H+  (cytosol)
   Genes: SOL4 [YGR248W] or SOL1 [YNR034W] or SOL3 [YHR163W] or SOL2 [YCR073W_A]

6. Phosphogluconate dehydrogenase, EC 1.1.1.351, 1.1.1.44
   6-Phospho-D-gluconate + NADP+ → CO2 + NADPH + D-Ribulose 5-phosphate  (cytosol)
   Genes: GND2 [YGR256W] or GND1 [YHR183W]

7. Ribulose 5-phosphate 3-epimerase, EC 5.1.3.1
   D-Ribulose 5-phosphate ⇌ D-Xylulose 5-phosphate  (cytosol)
   Genes: RPE1 [YJL121C]

8. Transketolase, EC 2.2.1.1
   Alpha-D-Ribose 5-phosphate + D-Xylulose 5-phosphate ⇌ Glyceraldehyde 3-phosphate + Sedoheptulose 7-phosphate  (cytosol)
   Genes: TKL2 [YBR117C] or TKL1 [YPR074C]

9. Transaldolase, EC 2.2.1.2
   Glyceraldehyde 3-phosphate + Sedoheptulose 7-phosphate ⇌ D-Erythrose 4-phosphate + D-Fructose 6-phosphate  (cytosol)
   Genes: TAL1 [YLR354C] or NQM1 [YGR043C]

10. Transketolase, EC 2.2.1.1
   D-Erythrose 4-phosphate + D-Xylulose 5-phosphate ⇌ D-Fructose 6-phosphate + Glyceraldehyde 3-phosphate  (cytosol)
   Genes: TKL1 [YPR074C] or TKL2 [YBR117C]

11. Ribose-5-phosphate isomerase, EC 5.3.1.6
   Alpha-D-Ribose 5-phosphate ⇌ D-Ribulose 5-phosphate  (cytosol)
   Genes: RKI1 [YOR095C]

12. Phosphopentomutase, EC 5.4.2, 5.4.2.2, 5.4.2.7
   Alpha-D-Ribose 1-phosphate ⇌ Alpha-D-Ribose 5-phosphate  (cytosol)
   Genes: PGM1 [YKL127W] or PGM2 [YMR105C]

13. Ribokinase, EC 2.7.1.15
   ATP + D-Ribose → ADP + H+ + Alpha-D-Ribose 5-phosphate  (cytosol)
   Genes: RBK1 [YCR036W]